BPE_RA10 (Devlin-Moyer/macaw): (5Z)-dodec-5-enoate biosynthesis I
Organism: an organism or community that the file does not name
4 reactions and 8 genes.

1. (R)-3-hydroxydecanoyl-[acp] dehydratase;(3R)-3-hydroxydecanoyl-[acp] dehydratase;(3R)-3-hydroxydecanoyl-[acyl-carrier protein] dehydratase;3-hydroxydecanoyl-[acyl-carrier-protein] dehydratase;(R)3-hydroxydecenoyl-[acp]-[acyl-carrier protein]hydro-lyase (trans-Delta2-decenoyl-[acyl-carrier-protein]-forming);3-hydroxydecanoyl-[acp] dehydrase, EC 2.3.1.86, 2.3.1.85, 4.2.1.59
   (R)-3-Hydroxydecanoyl-[acyl-carrier protein] -> O-(S-2E-decenoylpantetheine-4'-phosphoryl)-L-serine residue + H2O  (system)
   Genes: BP1430

2. 3-oxo-cis-Delta5-dodecenoyl-[acp] reductase, EC 1.1.1.100
   NADPH + H+ + O-[S-3-oxo-(5Z-dodecenoylpantetheine)-4'-phosphoryl]-L-serine residue -> NADP+ + O-[S-(3R)-hydroxy-(5Z)-dodecenoylpantetheine-4'-phosphoryl]-L-serine residue  (system)
   Genes: BP1132 or BP1222 or BP1785 or BP2441 or BP2726

3. 3-hydroxy cis Delta5-dodecenoyl-[acp] dehydratase, EC 4.2.1.59
   O-[S-(3R)-hydroxy-(5Z)-dodecenoylpantetheine-4'-phosphoryl]-L-serine residue -> O-[S-(2E,5Z-dodecadienoylpantetheine)-4'-phosphoryl]-L-serine residue + H2O  (system)
   Genes: BP1430

4. cis-Delta5-dodecenoyl-[acp]:NAD+ oxidoreductase, EC 1.3.1.9
   NADH + H+ + O-[S-(2E,5Z-dodecadienoylpantetheine)-4'-phosphoryl]-L-serine residue -> Cis-Delta5-dodecenoyl-ACPs + NAD+  (system)
   Genes: BP1002 or BP3215

Genes: BP1430, BP1002, BP3215, BP1132, BP1222, BP1785, BP2441, BP2726